lactose degradation II in an organism or community that the file does not name
Subsystem of 382_genome (pavan-kumar-s/community_modelling), a genome-scale metabolic model of an organism or community that the file does not name. It holds 14 reactions and 2 genes.

reaction | equation | compartment | EC | gene rule | PMID
rxn01228_c0: glycosyl hydrolase family 35 protein | H2O + Lactose-6-phosphate => Phosphate + LACT | cytosol | 3.2.1.23 | NODE_1_3667300_3664229 or NODE_1_1774671_1777649 | -
rxn00816_c0: Lactose galactohydrolase | H2O + LACT => D-Glucose + Galactose | cytosol | 3.2.1.108 | NODE_1_3667300_3664229 or NODE_1_1774671_1777649 | -
rxn15230_c0: Lactose galactohydrolase | H2O + LACT => Galactose + ALPHA-D-GLUCOSE | cytosol | 3.2.1.108 | NODE_1_3667300_3664229 or NODE_1_1774671_1777649 | -
rxn02409_c0: beta-D-Galactosyl-1,4-beta-D-glucosylceramide galactohydrolase | H2O + LacCer => beta D-Galactose + Glucocerebroside | cytosol | 3.2.1.23 | NODE_1_3667300_3664229 or NODE_1_1774671_1777649 | -
rxn03273_c0: 3-Ketolactose galactohydrolase | H2O + 3-Ketolactose => beta-D-Glucose + 3-Keto-beta-D-galactose | cytosol | 3.2.1.23 | NODE_1_3667300_3664229 or NODE_1_1774671_1777649 | -
rxn03462_c0: Gal-beta1->3GalNAc-beta1->4Gal-beta1->4Glc-beta1->1'Cer galactohydrolase | H2O + GA1 => Galactose + GA2 | cytosol | 3.2.1.23 | NODE_1_3667300_3664229 or NODE_1_1774671_1777649 | -
rxn06751_c0: glycosyl hydrolase family 35 protein | H2O + GM1 <=> Galactose + GM2 | cytosol | 3.2.1.23 | NODE_1_3667300_3664229 or NODE_1_1774671_1777649 | -
rxn11567_c0: beta-D-Galactosyl-1,4-beta-D-glucosylceramide galactohydrolase | H2O + LacCer => Galactose + Glucocerebroside | cytosol | 3.2.1.23 | NODE_1_3667300_3664229 or NODE_1_1774671_1777649 | -
rxn11612_c0: D-Galactosyl-N-acetyl-D-galactosaminyl-(N-acetylneuraminyl)-D- galactosyl-D-glucosylceramide galactohydrolase | H2O + GM1 => Galactose + GM2 | cytosol | 3.2.1.23 | NODE_1_3667300_3664229 or NODE_1_1774671_1777649 | -
rxn15402_c0: R06099 | H2O + LacCer => Glucocerebroside + alpha-D-Galactose | cytosol | 3.2.1.23 | NODE_1_3667300_3664229 or NODE_1_1774671_1777649 | -
rxn15483_c0: D-Galactosyl-N-acetyl-D-galactosaminyl-(N-acetylneuraminyl)-D- galactosyl-D-glucosylceramide galactohydrolase | H2O + GM1 => beta D-Galactose + GM2 | cytosol | 3.2.1.23 | NODE_1_3667300_3664229 or NODE_1_1774671_1777649 | -
rxn15484_c0: D-Galactosyl-N-acetyl-D-galactosaminyl-(N-acetylneuraminyl)-D- galactosyl-D-glucosylceramide galactohydrolase | H2O + GM1 => GM2 + alpha-D-Galactose | cytosol | 3.2.1.23 | NODE_1_3667300_3664229 or NODE_1_1774671_1777649 | -
rxn15513_c0: Gal-beta1->3GalNAc-beta1->4Gal-beta1->4Glc-beta1->1'Cer galactohydrolase | H2O + GA1 => beta D-Galactose + GA2 | cytosol | 3.2.1.23 | NODE_1_3667300_3664229 or NODE_1_1774671_1777649 | -
rxn15514_c0: Gal-beta1->3GalNAc-beta1->4Gal-beta1->4Glc-beta1->1'Cer galactohydrolase | H2O + GA1 => GA2 + alpha-D-Galactose | cytosol | 3.2.1.23 | NODE_1_3667300_3664229 or NODE_1_1774671_1777649 | -

Genes: NODE_1_3667300_3664229, NODE_1_1774671_1777649